Pentose phosphate pathway in Veillonella sp ACP1
Subsystem of AGORA2 Veillonella sp ACP1, a genome-scale metabolic model of Veillonella sp ACP1, version 2.01. It holds 14 reactions and 13 genes.

1. Deoxyribokinase (DRBK), EC 2.7.1.15
   ATP + 2-deoxy-D-ribose => 2-deoxy-D-ribose 5-phosphate(2-) + ADP + H+  (cytosol)
   Genes: HMPREF1151_RS08670 or HMPREF1151_RS05835

2. 2-Deoxy-D-ribose-5-phosphate acetaldehyde-lyase (DRPAr), EC 4.1.2.4
   2-deoxy-D-ribose 5-phosphate(2-) <=> Acetaldehyde + Glyceraldehyde 3-phosphate  (cytosol)
   Genes: HMPREF1151_RS02975

3. Transaldolase (TALA), EC 2.2.1.2
   Glyceraldehyde 3-phosphate + Sedoheptulose 7-phosphate <=> D-Erythrose 4-phosphate + D-Fructose 6-phosphate  (cytosol)
   Genes: HMPREF1151_RS06315

4. Sedoheptulose 1,7-bisphosphate D-glyceraldehyde-3-phosphate-lyase (FBA3), EC 4.1.2.13
   Sedoheptulose 1,7-bisphosphate <=> Dihydroxyacetone phosphate + D-Erythrose 4-phosphate  (cytosol)
   Genes: HMPREF1151_RS03300

5. Transketolase (TKT2), EC 2.2.1.1
   D-Erythrose 4-phosphate + D-xylulose 5-phosphate(2-) <=> D-Fructose 6-phosphate + Glyceraldehyde 3-phosphate  (cytosol)
   Genes: HMPREF1151_RS05065 or HMPREF1151_RS05070

6. Transketolase (TKT1), EC 2.2.1.1
   alpha-D-Ribose 5-phosphate + D-xylulose 5-phosphate(2-) <=> Glyceraldehyde 3-phosphate + Sedoheptulose 7-phosphate  (cytosol)
   Genes: HMPREF1151_RS05065 or HMPREF1151_RS05070

7. ATPSedoheptulose 7-phosphate 1-phosphotransferase (PFK_3), EC 2.7.1.11
   ATP + Sedoheptulose 7-phosphate => ADP + H+ + Sedoheptulose 1,7-bisphosphate  (cytosol)
   Genes: HMPREF1151_RS03705

8. 2-Deoxy-D-Ribose 1-Phosphate 1, 5-Phosphomutase Ec:5.4.2.7 (r0570)
   2-Deoxy-D-ribose 1-phosphate <=> 2-deoxy-D-ribose 5-phosphate(2-)  (cytosol)
   Genes: HMPREF1151_RS05215

9. 6-Phosphogluconolactonase (PGL), EC 3.1.1.31
   6-phospho-D-glucono-1,5-lactone + H2O => 6-Phospho-D-gluconate + H+  (cytosol)
   Genes: HMPREF1151_RS02670

10. Phosphopentomutase (PPM), EC 5.4.2.-, 5.4.2.2, 5.4.2.7
   alpha-D-Ribose 1-phosphate <=> alpha-D-Ribose 5-phosphate  (cytosol)
   Genes: HMPREF1151_RS05215

11. Phosphoribosylpyrophosphate Synthetase (PRPPS), EC 2.7.6.1
   ATP + alpha-D-Ribose 5-phosphate <=> AMP + H+ + 5-Phospho-alpha-D-ribose 1-diphosphate  (cytosol)
   Genes: HMPREF1151_RS02535

12. Ribose-5-Phosphate Isomerase (RPI), EC 5.3.1.6
   alpha-D-Ribose 5-phosphate <=> D-ribulose 5-phosphate(2-)  (cytosol)
   Genes: HMPREF1151_RS03590

13. Ribulose 5-Phosphate 3-Epimerase (RPE), EC 5.1.3.1
   D-ribulose 5-phosphate(2-) <=> D-xylulose 5-phosphate(2-)  (cytosol)
   Genes: HMPREF1151_RS04800

14. Ribokinase (RBK), EC 2.7.1.15
   ATP + D-ribose => ADP + H+ + alpha-D-Ribose 5-phosphate  (cytosol)
   Genes: HMPREF1151_RS05835 or HMPREF1151_RS08670

Genes: HMPREF1151_RS08670, HMPREF1151_RS05835, HMPREF1151_RS02975, HMPREF1151_RS03300, HMPREF1151_RS03705, HMPREF1151_RS02670, HMPREF1151_RS05215, HMPREF1151_RS02535, HMPREF1151_RS04800, HMPREF1151_RS03590, HMPREF1151_RS06315, HMPREF1151_RS05065, HMPREF1151_RS05070